1311573.5 (emmamglass/PATHGENN): Glycine, serine and threonine metabolism
Organism: Helicobacter pylori UM032
18 reactions and 18 genes.
The model file names no subsystems; reactions are grouped by the subsystem or pathway that their identifiers have in BiGG, VMH, KEGG or MetaCyc, so a group may be only a fragment of its pathway.
The model names genes by KEGG entries, such as rtr:RTCIAT899_PB01870. These are probably homologs, not this organism's own genes.

reaction | equation | compartment | EC | gene rule | PMID
rxn16641_c: R09800 | Ectoine + H2O ⇌ (2S)-2-acetamido-4-aminobutanoate | cytosol | 3.5.4.44 | rtr:RTCIAT899_PB01870 | -
rxn38153_c: ATP:L-homoserine O-phosphotransferase | L-Homoserine + ATP → O-Phospho-L-homoserine + ADP + H+ | cytosol | 2.7.1.39 | hef:HPF16_0401 | -
rxn31088_c: O-Phospho-L-homoserine phospho-lyase (adding water) | H2O + O-Phospho-L-homoserine → L-Threonine + Phosphate | cytosol | 4.2.3.1, 4.2.99.2 | hpyr:K747_12405 | -
rxn27933_c: Homoserine Dehydrogenase | NAD + L-Homoserine ⇌ NADH + H+ + L-Aspartate4-semialdehyde | cytosol | 1.1.1.3 | hpyr:K747_11315 | -
rxn33374_c: Aspartate-Semialdehyde Dehydrogenase | 4-Phospho-L-aspartate + NADPH + H+ ⇌ L-Aspartate4-semialdehyde + NADP + Phosphate | cytosol | 1.2.1.11 | hpyr:K747_05070 or kci:CKCE_0405 | -
rxn27932_c: Homoserine Dehydrogenase | NADP + L-Homoserine ⇌ NADPH + H+ + L-Aspartate4-semialdehyde | cytosol | 1.1.1.3 | hpyr:K747_11315 | -
rxn27724_c: Aspartate Kinase | ATP + L-Aspartate ⇌ ADP + 4-Phospho-L-aspartate | cytosol | 2.7.2.4 | hey:MWE_1430 | -
rxn31801_c: Phosphoglycerate Dehydrogenase | NAD + 3-Phosphoglycerate ⇌ 3-Phosphonooxypyruvate + NADH + H+ | cytosol | 1.1.1.95 | hpyr:K747_05780 | -
rxn01142_c: Creatine amidinohydrolase | Creatine + H2O → Sarcosine + Urea | cytosol | 3.5.3.3 | mamo:A6B35_32655 | -
rxn35212_c: Glycine Transaminase | L-Glutamate + Glyoxalate ⇌ 2-Oxoglutarate + Glycine | cytosol | 2.6.1.4, 2.6.1.44 | psyc:DABAL43B_1131 | -
rxn38130_c: 5,10-Methylenetetrahydrofolate:glycine hydroxymethyltransferase | L-Serine + Tetrahydrofolate ⇌ Glycine + H2O + 5-10-Methylenetetrahydrofolate | cytosol | 2.1.2.1 | hpyr:K747_09570 | -
rxn33134_c: Serine--Glyoxylate Aminotransferase | Glyoxalate + L-Serine ⇌ Hydroxypyruvate + Glycine | cytosol | 2.6.1.45 | psyc:DABAL43B_1131 | -
rxn33642_c: Serine--Pyruvate Aminotransferase | Pyruvate + L-Serine ⇌ L-Alanine + Hydroxypyruvate | cytosol | 2.6.1.51 | psyc:DABAL43B_1131 | -
rxn27943_c: D-Glycerate Dehydrogenase | Glycerate + NAD ⇌ NADH + H+ + Hydroxypyruvate | cytosol | 1.1.1.26, 1.1.1.29, 1.1.1.81 | hpyr:K747_09230 | -
rxn30983_c: L-O-Phosphoserine phosphohydrolase | phosphoserine + H2O → Phosphate + L-Serine | cytosol | 3.1.3.3 | hpyr:K747_07355 | -
rxn06044_c: Cdp-Diacylglycerol:L-Serine 3-Phosphatidyltransferase | L-Serine + CDP-diacylglycerol ⇌ CMP + H+ + ps_BS | cytosol | 2.7.8.8 | hpf:HPF30_0920 | -
rxn32961_c: L-Serine Ammonia-Lyase | L-Serine → NH3 + Pyruvate | cytosol | 4.2.1.13, 4.3.1.17, 4.3.1.19 | hpy:HP0132 or hpyr:K747_12390 | -
rxn33994_c: Tryptophan Synthase | L-Serine + Indoleglycerol phosphate ⇌ H2O + L-Tryptophan + Glyceraldehyde3-phosphate | cytosol | 4.2.1.20 | hpyr:K747_04625 or hpyr:K747_04620 | -

Genes: rtr:RTCIAT899_PB01870, hef:HPF16_0401, hpyr:K747_12405, hpyr:K747_09570, hpyr:K747_05070, kci:CKCE_0405, hpyr:K747_11315, hey:MWE_1430, hpyr:K747_05780, mamo:A6B35_32655, hpf:HPF30_0920, psyc:DABAL43B_1131, hpyr:K747_07355, hpyr:K747_09230, hpy:HP0132, hpyr:K747_12390, hpyr:K747_04625, hpyr:K747_04620